SRR9205864.asm1 (Gibbons-Lab/2021_microbiome_course_data): Reactions with no subsystem
Organism: an organism or community that the file does not name
49 reactions and 35 genes.

reaction | equation | compartment | EC | gene rule | PMID
Aryl alcohol dehydrogenase | Nicotinamide adenine dinucleotide - reduced + Phenylacetaldehyde <=> Nicotinamide adenine dinucleotide + Phenylethyl alcohol | cytosol | - | k141_3467_602 | -
Phosphoadenylyl selenate reductase  thioredoxin | 3'-Phosphoadenylylselenate + Reduced thioredoxin => 2 H+ + Adenosine 3',5'-bisphosphate + Selenite + Oxidized thioredoxin | cytosol | - | k141_2289_20 or k141_2922_225 or k141_333_108 | -
Phosphomethylpyrimidine synthase | 5-amino-1-(5-phospho-D-ribosyl)imidazole + S-Adenosyl-L-methionine => 4-Amino-2-methyl-5-phosphomethylpyrimidine + Carbon monoxide + 5'-Deoxyadenosine + Formate + H+ + L-Methionine | cytosol | - | k141_1198_29 | -
4-amino-5-hydroxymethyl-2-methylpyrimidine 5-phosphotransferase (ATP) | 4-Amino-2-methyl-5-phosphomethylpyrimidine + ATP => 2-Methyl-4-amino-5-hydroxymethylpyrimidine diphosphate + ADP + H+ | cytosol | - | - | -
Biomass reaction | 0.000223 10-Formyltetrahydrofolate + 0.513689 L-Alanine + 0.000223 S-Adenosyl-L-methionine + 0.295792 L-Arginine + 0.241055 L-Asparagine + 0.241055 L-Aspartate + 54.1248 ATP + 0.005205 Calcium + 0.005205 Chloride + 0.000576 Coenzyme A + 0.0001 Co2+ + 0.133508 CTP + 0.000709 Copper + 0.09158 L-Cysteine + 0.026166 DATP + 0.027017 DCTP + 0.027017 DGTP + 0.026166 DTTP + 0.000223 Flavin adenine dinucleotide oxidized + 0.006715 Fe2+ + 0.007808 Iron (Fe3+) + 0.26316 L-Glutamine + 0.26316 L-Glutamate + 0.612638 Glycine + 0.215096 GTP + 48.6015 H2O + 0.094738 L-Histidine + 0.290529 L-Isoleucine + 0.195193 Potassium + 0.450531 L-Leucine + 0.343161 L-Lysine + 0.153686 L-Methionine + 0.008675 Magnesium + 0.000223 5,10-Methylenetetrahydrofolate + 0.000691 Manganese + 0.0001 Menaquinol 8 + 0.001831 Nicotinamide adenine dinucleotide + 0.000447 Nicotinamide adenine dinucleotide phosphate + 0.185265 L-Phenylalanine + 0.221055 L-Proline + 0.000223 Pyridoxal 5'-phosphate + 0.000223 Riboflavin C17H20N4O6 + 0.215792 L-Serine + 0.004338 Sulfate + 0.000223 5,6,7,8-Tetrahydrofolate + 0.000223 Thiamine diphosphate + 0.253687 L-Threonine + 0.056843 L-Tryptophan + 0.137896 L-Tyrosine + 0.1 Undecaprenyl-diphospho-N-acetylmuramoyl-(N-acetylglucosamine)-L-ala-D-glu-meso-2,6-diaminopimeloyl-D-ala-D-ala + 0.144104 UTP + 0.423162 L-Valine + 0.000341 Zinc => 53.95 ADP + 53.95 H+ + 53.9457 Phosphate + 0.773903 Diphosphate | cytosol | - | - | -
Anthranilate synthase (NH3) | Chorismate + Ammonia => Anthranilate + H2O + Pyruvate | cytosol | - | k141_3467_269 and k141_3467_270 | -
Pyruvate acetaldehydetransferase (decarboxylating) | 2 H+ + Pyruvate + Thiamine diphosphate => 2-(alpha-Hydroxyethyl)thiamine diphosphate + CO2 | cytosol | - | k141_2757_109 | -
2-aceto-2-hydroxybutanoate synthase | 2-(alpha-Hydroxyethyl)thiamine diphosphate + 2-Oxobutanoate => (S)-2-Aceto-2-hydroxybutanoate + H+ + Thiamine diphosphate | cytosol | - | k141_2757_109 | -
PDC | 2-(alpha-Hydroxyethyl)thiamine diphosphate <=> Acetaldehyde + Thiamine diphosphate | cytosol | - | - | -
Acetolactate synthase | 2-(alpha-Hydroxyethyl)thiamine diphosphate + Pyruvate => (S)-2-Acetolactate + H+ + Thiamine diphosphate | cytosol | - | k141_2757_109 | -
L-alanine dehydrogenase | 2 H+ + Nicotinamide adenine dinucleotide - reduced + Ammonia + Pyruvate => L-Alanine + H2O + Nicotinamide adenine dinucleotide | cytosol | - | k141_1373_32 | -
L-aspartate oxidase (deaminating; oxaloacetate) | L-Aspartate + H2O + O2 => Hydrogen peroxide + H+ + Ammonia + Oxaloacetate | cytosol | - | k141_3691_202 | -
CTP synthase (NH3) | ATP + Ammonia + UTP => ADP + CTP + H+ + Phosphate | cytosol | - | k141_1198_84 | -
Cysteine lyase (nadph) | L-Cysteine + H+ + Nicotinamide adenine dinucleotide phosphate - reduced => L-Alanine + Hydrogen sulfide + Nicotinamide adenine dinucleotide phosphate | cytosol | - | k141_3273_1 | -
Diaminohydroxyphosphoribosylaminopyrimidine deaminase | 2 5 Diamino 6 hydroxy 4 5 phosphoribosylamino pyrimidine + H2O => 5-Amino-6-(5'-phosphoribosylamino)uracil + Ammonia | cytosol | - | k141_3691_408 | -
FGFT | N2-Formyl-N1-(5-phospho-D-ribosyl)glycinamide + 2 H+ + 5,6,7,8-Tetrahydrofolate => N1-(5-Phospho-D-ribosyl)glycinamide + H2O + 5,10-Methenyltetrahydrofolate | cytosol | - | k141_2757_386 | -
Flavodoxin reductase (NADPH) | Flavodoxin (oxidized) - obsolete + H+ + Nicotinamide adenine dinucleotide phosphate - reduced => Flavodoxin (reduced) - obsolete + Nicotinamide adenine dinucleotide phosphate | cytosol | 1.19.1.1 | k141_2416_58 or k141_3145_166 | -
Aldose 1 epimerase | D-Galactose <=> Alpha D galactose | cytosol | - | k141_2005_1 | -
Galactokinase | Alpha D galactose + ATP => ADP + Alpha-D-Galactose 1-phosphate + H+ | cytosol | - | k141_2922_181 | -
Glutamine synthetase | ATP + L-Glutamate + Ammonia => ADP + L-Glutamine + Phosphate | cytosol | - | k141_1198_37 or k141_374_6 | -
Glutamyl tRNA synthetase | ATP + L-Glutamate + TRNA (Glu) => AMP + L-Glutamyl-tRNA(Glu) + Diphosphate | cytosol | - | k141_334_27 | -
Glutaredoxin reductase | Glutaredoxin (oxidized) + 2 Reduced glutathione => Glutaredoxin (reduced) + Oxidized glutathione | cytosol | 1.8.4.2 | - | -
Histidinol dehydrogenase | L-Histidinol + Nicotinamide adenine dinucleotide => 2 H+ + L-Histidinal + Nicotinamide adenine dinucleotide - reduced | cytosol | - | k141_2922_218 | -
Histidinal dehydrogenase | H2O + L-Histidinal + Nicotinamide adenine dinucleotide => H+ + L-Histidine + Nicotinamide adenine dinucleotide - reduced | cytosol | - | k141_2922_218 | -
Hydroxymethylbilane synthase | H2O + 4 Porphobilinogen => 4 H+ + Hydroxymethylbilane + 4 Ammonia | cytosol | - | - | -
2C-methyl-D-erythritol 2,4 cyclodiphosphate dehydratase (FRDX) | 2-C-methyl-D-erythritol 2,4-cyclodiphosphate + 2 Reduced ferredoxin + H+ => 2 Oxidized ferredoxin + 1-hydroxy-2-methyl-2-(E)-butenyl 4-diphosphate + H2O | cytosol | - | k141_2105_165 | -
NADH peroxidase | Hydrogen peroxide + H+ + Nicotinamide adenine dinucleotide - reduced => 2 H2O + Nicotinamide adenine dinucleotide | cytosol | 1.11.1.1 | k141_2922_287 or (k141_578_185 and k141_578_186) | -
NADH oxidase | H+ + Nicotinamide adenine dinucleotide - reduced + O2 => Hydrogen peroxide + Nicotinamide adenine dinucleotide | cytosol | 1.6.3.1, 1.6.3.3 | k141_2922_287 | -
Naphthoate synthase a | H+ + O-Succinylbenzoyl-CoA => 1,4-Dihydroxy-2-naphthoyl-CoA + H2O | cytosol | - | k141_2922_281 | -
Naphthoate synthase b | 1,4-Dihydroxy-2-naphthoyl-CoA + H2O => Coenzyme A + 1,4-Dihydroxy-2-naphthoate + H+ | cytosol | - | - | -
1 4 dihydroxy 2 naphthoate octaprenyltransferase | 1,4-Dihydroxy-2-naphthoate + Nicotinamide adenine dinucleotide + All-trans-Octaprenyl diphosphate => 2-Demethylmenaquinone 8 + CO2 + Nicotinamide adenine dinucleotide - reduced + Diphosphate | cytosol | - | - | -
Pyrodoxine-5-phosphate synthase a | Nicotinamide adenine dinucleotide + O-Phospho-4-hydroxy-L-threonine => 2-Amino-3-oxo-4-phosphonooxybutyrate + H+ + Nicotinamide adenine dinucleotide - reduced | cytosol | - | k141_2757_158 | -
Pyrodoxine-5-phosphate synthase b | 2-Amino-3-oxo-4-phosphonooxybutyrate + H+ => 3-Amino-2-oxopropyl phosphate + CO2 | cytosol | - | - | -
Pyrodoxine-5-phosphate synthase c | 3-Amino-2-oxopropyl phosphate + 1-deoxy-D-xylulose 5-phosphate <=> 2 H2O + H+ + Pyridoxine 5'-phosphate + Phosphate | cytosol | - | k141_882_78 | -
Prenyl transferase | Farnesyl diphosphate + 4 Isopentenyl diphosphate => All-trans-Heptaprenyl diphosphate + 4 Diphosphate | cytosol | - | k141_3691_74 | -
L-threonine deaminase | L-Threonine => 2-Oxobutanoate + H+ + Ammonia | cytosol | - | k141_3467_67 | -
Tryptophan synthase | C'-(3-Indolyl)-glycerol 3-phosphate => Glyceraldehyde 3-phosphate + Indole | cytosol | - | k141_3467_268 and k141_3467_274 | -
Tryptophan synthase | Indole + L-Serine <=> H2O + L-Tryptophan | cytosol | - | k141_3467_268 and k141_3467_274 | -
Aromatic amino acid aminotransferase phenylalanine | Indolepyruvate + L-Phenylalanine <=> Phenylpyruvate + L-Tryptophan | cytosol | - | k141_3467_522 | -
Aromatic amino acid aminotransferase phenylalanine | 4-Methyl-2-oxopentanoate + L-Phenylalanine <=> L-Leucine + Phenylpyruvate | cytosol | - | k141_3467_522 | -
Aromatic amino acid aminotransferase tryptophan | 4-Methyl-2-oxopentanoate + L-Tryptophan <=> Indolepyruvate + L-Leucine | cytosol | - | k141_3467_522 | -
Aromatic amino acid aminotransferase tryptophan | (S)-3-Methyl-2-oxopentanoate + L-Tryptophan <=> L-Isoleucine + Indolepyruvate | cytosol | - | k141_3467_522 | -
Aromatic amino acid aminotransferase phenylalanine | (S)-3-Methyl-2-oxopentanoate + L-Phenylalanine <=> L-Isoleucine + Phenylpyruvate | cytosol | - | k141_3467_522 | -
Aromatic amino acid aminotransferase tyrosine | (S)-3-Methyl-2-oxopentanoate + L-Tyrosine <=> 3-(4-Hydroxyphenyl)pyruvate + L-Isoleucine | cytosol | - | k141_3467_522 | -
Aromatic amino acid aminotransferase tyrosine | 4-Methyl-2-oxopentanoate + L-Tyrosine <=> 3-(4-Hydroxyphenyl)pyruvate + L-Leucine | cytosol | - | k141_3467_522 | -
Aromatic amino acid aminotransferase tyrosine | Phenylpyruvate + L-Tyrosine <=> 3-(4-Hydroxyphenyl)pyruvate + L-Phenylalanine | cytosol | - | k141_3467_522 | -
Aromatic amino acid aminotransferase tyrosine | Indolepyruvate + L-Tyrosine <=> 3-(4-Hydroxyphenyl)pyruvate + L-Tryptophan | cytosol | - | k141_3467_522 | -
Glycine oxidoreductase (NADH) | Glyoxylate + 2 H+ + Nicotinamide adenine dinucleotide - reduced + Ammonia => Glycine + H2O + Nicotinamide adenine dinucleotide | cytosol | - | k141_1373_32 | -
Glycine oxidase | Glycine + H2O + O2 => Glyoxylate + Hydrogen peroxide + H+ + Ammonia | cytosol | - | k141_1198_30 | -